One subsystem of ModelinRefCondition_4hba (SystemsBioinformatics/cbmpy), a genome-scale metabolic model of an organism or community that the file does not name: 7 reactions.
The model file names no subsystems; reactions are grouped by the subsystem or pathway that their identifiers have in BiGG, VMH, KEGG or MetaCyc, so a group may be only a fragment of its pathway.

reaction | equation | compartment | EC | gene rule | PMID
isocitrate dehydrogenase (NADP) | Nicotinamide adenine dinucleotide phosphate + Isocitrate → CO2 + Nicotinamide adenine dinucleotide phosphate - reduced + 2-Oxoglutarate | cytosol | - | - | -
2 oxoglutarate decarboxylase | 2-Oxoglutarate + H+ → CO2 + Succinic semialdehyde | cytosol | 4.1.1.71 | - | -
Succinate dehydrogenase | Succinate [cytosol] + Flavin adenine dinucleotide oxidized [cytosol] ⇌ FADH2 [extracellular space] + Fumarate [cytosol] | several | 1.3.5.1 | - | -
fumarase | H2O + Fumarate ⇌ L-Malate | cytosol | 4.2.1.2 | - | -
malate dehydrogenase | Nicotinamide adenine dinucleotide + L-Malate ⇌ H+ + Nicotinamide adenine dinucleotide - reduced + Oxaloacetate | cytosol | 1.1.1.299, 1.1.1.37 | - | -
citrate synthase | H2O + Acetyl-CoA + Oxaloacetate → H+ + Coenzyme A + Citrate | cytosol | 2.3.3.1, 2.3.3.16, 2.3.3.3 | - | -
succinyl-CoA synthetase (ADP-forming) | ATP + Coenzyme A + Succinate ⇌ ADP + Phosphate + Succinyl-CoA | cytosol | 6.2.1.5 | - | -

Subsystem: Citric Acid Cycle